# Cardiolipin Biosynthesis CL(18:1(9Z)/20:2(11Z,14Z)/22:5(7Z,10Z,13Z,16Z,19Z)/18:1(9Z)) (SMP0653950)

Organism: Rattus norvegicus
Category: Metabolite Pathway / Metabolic
Propagated by homology from SMP

## Summary
Cardiolipin (CL) is an important component of the inner mitochondrial membrane where it constitutes about 20% of the total lipid composition. It is essential for the optimal function of numerous enzymes that are involved in mitochondrial energy metabolism (Wikipedia). Cardiolipin biosynthesis occurs mainly in the mitochondria, but there also exists an alternative synthesis route for CDP-diacylglycerol that takes place in the endoplasmic reticulum. This second route may supplement this pathway. All membrane-localized enzymes are coloured dark green in the image. First, dihydroxyacetone phosphate (or glycerone phosphate) from glycolysis is used by the cytosolic enzyme glycerol-3-phosphate dehydrogenase [NAD(+)] to synthesize sn-glycerol 3-phosphate. Second, the mitochondrial outer membrane enzyme glycerol-3-phosphate acyltransferase esterifies an acyl-group to the sn-1 position of sn-glycerol 3-phosphate to form 1-acyl-sn-glycerol 3-phosphate (lysophosphatidic acid or LPA). Third, the enzyme 1-acyl-sn-glycerol-3-phosphate acyltransferase converts LPA into phosphatidic acid (PA or 1,2-diacyl-sn-glycerol 3-phosphate) by esterifying an acyl-group to the sn-2 position of the glycerol backbone. PA is then transferred to the inner mitochondrial membrane to continue cardiolipin synthesis. Fourth, magnesium-dependent phosphatidate cytidylyltransferase catalyzes the conversion of PA into CDP-diacylglycerol. Fifth, CDP-diacylglycerol--glycerol-3-phosphate 3-phosphatidyltransferase synthesizes phosphatidylglycerophosphate (PGP). Sixth, phosphatidylglycerophosphatase and protein-tyrosine phosphatase dephosphorylates PGP to form phosphatidylglycerol (PG). Last, cardiolipin synthase catalyzes the synthesis of cardiolipin by transferring a phosphatidyl group from a second CDP-diacylglycerol to PG. It requires a divalent metal cation cofactor.

## References
PMID 15057822, PMID 22673903, PMID 15489334, PMID 15632090